AGORA2 Acinetobacter baumannii AB 1582 8: Transport, periplasmatic (part 2 of 2)
Organism: Acinetobacter baumannii AB 1582 8
307 reactions.

- ATP [cytosol] + Glycylproline [periplasm] + Water [cytosol] -> ADP [cytosol] + Glycylproline [cytosol] + proton [cytosol] + hydrogenphosphate [cytosol]. Glycyl-L-proline transport via ABC system, periplasmatic, no gene assigned.
- Glycyl-L-tyrosine [extracellular space] <-> Glycyl-L-tyrosine [periplasm]. Glycyl-L-tyrosine diffusion extracellular to periplasm, no gene assigned.
- ATP [cytosol] + Glycyl-L-tyrosine [periplasm] + Water [cytosol] -> ADP [cytosol] + Glycyl-L-tyrosine [cytosol] + proton [cytosol] + hydrogenphosphate [cytosol]. Glycyl-L-tyrosine transport via ABC system, periplasmatic, no gene assigned.
- Glycine [extracellular space] <-> Glycine [periplasm]. Glycine diffusion extracellular to periplasm, no gene assigned.
- Glycine [periplasm] + proton [periplasm] <-> Glycine [cytosol] + proton [cytosol]. Glycine Reversible Transport via Proton Symport, periplasmatic, no gene assigned.
- Water [extracellular space] <-> Water [periplasm]. Water diffusion extracellular to periplasm, no gene assigned.
- Water [periplasm] <-> Water [cytosol]. H2O Transport via Diffusion, periplasmatic, no gene assigned.
- Malonate [extracellular space] <-> Malonate [periplasm]. Malonate diffusion extracellular to periplasm, no gene assigned.
- Malonate [periplasm] + Sodium [periplasm] <-> Malonate [cytosol] + Sodium [cytosol]. Transport of malonate [extraorganism-cytosol](secondary symport), periplasmatic, no gene assigned.
- Hexadecanoate (n-C16:0) [extracellular space] <-> Hexadecanoate (n-C16:0) [periplasm]. Hexadecanoate (n-C16:0) diffusion extracellular to periplasm, no gene assigned.
- proton [periplasm] + Hexadecanoate (n-C16:0) [periplasm] -> proton [cytosol] + Hexadecanoate (n-C16:0) [cytosol]. Hexadecanoate transport via proton symport, periplasmatic, no gene assigned.
- hexanesulfonate [extracellular space] <-> hexanesulfonate [periplasm]. hexanesulfonate diffusion extracellular to periplasm, no gene assigned.
- ATP [cytosol] + Water [cytosol] + hexanesulfonate [periplasm] -> ADP [cytosol] + proton [cytosol] + hexanesulfonate [cytosol] + hydrogenphosphate [cytosol]. hexanesulfonate transport via ABC system, periplasmatic, no gene assigned.
- ATP [cytosol] + Water [cytosol] + Hg2+ [cytosol] -> ADP [cytosol] + proton [cytosol] + Hg2+ [periplasm] + hydrogenphosphate [cytosol]. Mercury (Hg+2) ABC transporter, periplasmatic, no gene assigned.
- Hg2+ [extracellular space] <-> Hg2+ [periplasm]. Hg2+ diffusion extracellular to periplasm, no gene assigned.
- L-histidine [extracellular space] <-> L-histidine [periplasm]. L-histidine diffusion extracellular to periplasm, no gene assigned.
- L-histidine [cytosol] <-> L-histidine [periplasm]. Transport of L-Histidine by Y+ Transporter, periplasmatic, no gene assigned.
- ATP [cytosol] + Water [cytosol] + L-histidine [periplasm] -> ADP [cytosol] + proton [cytosol] + L-histidine [cytosol] + hydrogenphosphate [cytosol]. L-histidine transport via ABC system, periplasmatic (EC 3.6.3.21), no gene assigned.
- proton [periplasm] + L-histidine [periplasm] -> proton [cytosol] + L-histidine [cytosol]. L histidine transport in via proton symport, periplasmatic, no gene assigned.
- Hypoxanthine [extracellular space] <-> Hypoxanthine [periplasm]. Hypoxanthine diffusion extracellular to periplasm, no gene assigned.
- Hypoxanthine [periplasm] <-> Hypoxanthine [cytosol]. Hypoxanthine Transport, periplasmatic, no gene assigned.
- proton [extracellular space] <-> proton [periplasm]. proton diffusion extracellular to periplasm, no gene assigned.
- L-isoleucine [extracellular space] <-> L-isoleucine [periplasm]. L-isoleucine diffusion extracellular to periplasm, no gene assigned.
- proton [periplasm] + L-isoleucine [periplasm] <-> proton [cytosol] + L-isoleucine [cytosol]. L-isoleucine reversible transport via proton symport, periplasmatic, no gene assigned.
- Isethionic acid [extracellular space] <-> Isethionic acid [periplasm]. Isethionic acid diffusion extracellular to periplasm, no gene assigned.
- ATP [cytosol] + Water [cytosol] + Isethionic acid [periplasm] -> ADP [cytosol] + proton [cytosol] + Isethionic acid [cytosol] + hydrogenphosphate [cytosol]. isethionate transport via ABC system, periplasmatic, no gene assigned.
- D-lactate [extracellular space] <-> D-lactate [periplasm]. D-lactate diffusion extracellular to periplasm, no gene assigned.
- proton [periplasm] + D-lactate [periplasm] <-> proton [cytosol] + D-lactate [cytosol]. D-Lactate Transport via Proton Symport, periplasmatic, no gene assigned.
- L-lactate [extracellular space] <-> L-lactate [periplasm]. L-lactate diffusion extracellular to periplasm, no gene assigned.
- proton [periplasm] + L-lactate [periplasm] <-> proton [cytosol] + L-lactate [cytosol]. L-Lactate Reversible Transport via Proton Symport, periplasmatic, no gene assigned.
- L-cysteate(1-) [extracellular space] <-> L-cysteate(1-) [periplasm]. L-cysteate(1-) diffusion extracellular to periplasm, no gene assigned.
- L-cysteate(1-) [periplasm] + ATP [cytosol] + Water [cytosol] -> L-cysteate(1-) [cytosol] + ADP [cytosol] + proton [cytosol] + hydrogenphosphate [cytosol]. L-cysteate transport via ABC system, periplasmatic, no gene assigned.
- L-leucine [extracellular space] <-> L-leucine [periplasm]. L-leucine diffusion extracellular to periplasm, no gene assigned.
- proton [periplasm] + L-leucine [periplasm] <-> proton [cytosol] + L-leucine [cytosol]. L-leucine reversible transport via proton symport, periplasmatic, no gene assigned.
- L-lysine [extracellular space] <-> L-lysine [periplasm]. L-lysine diffusion extracellular to periplasm, no gene assigned.
- proton [periplasm] + L-lysine [cytosol] -> proton [cytosol] + L-lysine [periplasm]. L-lysine transport out via proton antiport (cytoplasm to extracellular), periplasmatic, no gene assigned.
- Maltose [extracellular space] <-> Maltose [periplasm]. Maltose diffusion extracellular to periplasm, no gene assigned.
- Maltose [periplasm] + Phosphoenolpyruvate [cytosol] -> Maltose 6-phosphate [cytosol] + Pyruvate [cytosol]. maltose transport via PEP:Pyr PTS, periplasmatic, no gene assigned.
- L-malate [extracellular space] <-> L-malate [periplasm]. (S)-malate(2-) diffusion extracellular to periplasm, no gene assigned.
- 2 proton [periplasm] + L-malate [periplasm] -> 2 proton [cytosol] + L-malate [cytosol]. Malate transport via proton symport (2 H), periplasmatic, no gene assigned.
- proton [periplasm] + L-malate [periplasm] <-> proton [cytosol] + L-malate [cytosol]. L-malate reversible transport via proton symport, periplasmatic, no gene assigned.
- D-Mannose [extracellular space] <-> D-Mannose [periplasm]. D-Mannose diffusion extracellular to periplasm, no gene assigned.
- D-Mannose [periplasm] + Phosphoenolpyruvate [cytosol] -> D-Mannose 6-phosphate [cytosol] + Pyruvate [cytosol]. D-mannose transport via PEP:Pyr PTS, periplasmatic, no gene assigned.
- methanol [extracellular space] <-> methanol [periplasm]. methanol diffusion extracellular to periplasm, no gene assigned.
- methanol [periplasm] <-> methanol [cytosol]. Methanol Diffusion, periplasmatic, no gene assigned.
- L-methionyl-L-alanine [extracellular space] <-> L-methionyl-L-alanine [periplasm]. L-methionyl-L-alanine diffusion extracellular to periplasm, no gene assigned.
- ATP [cytosol] + Water [cytosol] + L-methionyl-L-alanine [periplasm] -> ADP [cytosol] + proton [cytosol] + L-methionyl-L-alanine [cytosol] + hydrogenphosphate [cytosol]. L-methionyl-L-alanine transport via ABC system, periplasmatic, no gene assigned.
- L-methionine-R-sulfoxide [extracellular space] <-> L-methionine-R-sulfoxide [periplasm]. L-methionine-R-sulfoxide diffusion extracellular to periplasm, no gene assigned.
- ATP [cytosol] + Water [cytosol] + L-methionine-R-sulfoxide [periplasm] -> ADP [cytosol] + proton [cytosol] + L-methionine-R-sulfoxide [cytosol] + hydrogenphosphate [cytosol]. L-methionine R-oxide transport via ABC system, periplasmatic, no gene assigned.
- L-Methionine Sulfoxide [extracellular space] <-> L-Methionine Sulfoxide [periplasm]. L-Methionine Sulfoxide diffusion extracellular to periplasm, no gene assigned.
- ATP [cytosol] + Water [cytosol] + L-Methionine Sulfoxide [periplasm] -> ADP [cytosol] + proton [cytosol] + L-Methionine Sulfoxide [cytosol] + hydrogenphosphate [cytosol]. L-methionine S-oxide transport via ABC system, periplasmatic, no gene assigned.
- D-Methionine [extracellular space] <-> D-Methionine [periplasm]. D-Methionine diffusion extracellular to periplasm, no gene assigned.
- ATP [cytosol] + Water [cytosol] + D-Methionine [periplasm] -> ADP [cytosol] + proton [cytosol] + D-Methionine [cytosol] + hydrogenphosphate [cytosol]. D-methionine transport via ABC system, periplasmatic, no gene assigned.
- L-methionine [extracellular space] <-> L-methionine [periplasm]. L-methionine diffusion extracellular to periplasm, no gene assigned.
- ATP [cytosol] + Water [cytosol] + L-methionine [periplasm] -> ADP [cytosol] + proton [cytosol] + L-methionine [cytosol] + hydrogenphosphate [cytosol]. L-methionine transport via ABC system, periplasmatic, no gene assigned.
- magnesium [extracellular space] <-> magnesium [periplasm]. magnesium diffusion extracellular to periplasm, no gene assigned.
- ATP [cytosol] + Water [cytosol] + magnesium [periplasm] -> ADP [cytosol] + proton [cytosol] + magnesium [cytosol] + hydrogenphosphate [cytosol]. magnesium transport via ABC system, periplasmatic, no gene assigned.
- magnesium [cytosol] <-> magnesium [periplasm]. magnesium transport in/out via permease (no H+), periplasmatic, no gene assigned.
- Menaquinone 8 [cytosol] <-> Menaquinone 8 [periplasm]. Menaquinone Secretion/ Uptake (Menaquinone 8), periplasmatic, no gene assigned.
- Menaquinone 8 [extracellular space] <-> Menaquinone 8 [periplasm]. Menaquinone 8 diffusion extracellular to periplasm, no gene assigned.
- Mn2+ [extracellular space] <-> Mn2+ [periplasm]. Mn2+ diffusion extracellular to periplasm, no gene assigned.
- proton [periplasm] + Mn2+ [periplasm] -> proton [cytosol] + Mn2+ [cytosol]. manganese transport in via proton symport, periplasmatic, no gene assigned.
- D-Mannitol [extracellular space] <-> D-Mannitol [periplasm]. D-Mannitol diffusion extracellular to periplasm, no gene assigned.
- D-Mannitol [periplasm] + Phosphoenolpyruvate [cytosol] -> D-Mannitol 1-phosphate [cytosol] + Pyruvate [cytosol]. mannitol transport via PEP:Pyr PTS, periplasmatic, no gene assigned.
- 3-(n-Morpholino)Propanesulfonic Acid [extracellular space] <-> 3-(n-Morpholino)Propanesulfonic Acid [periplasm]. 3-(n-Morpholino)Propanesulfonic Acid diffusion extracellular to periplasm, no gene assigned.
- ATP [cytosol] + Water [cytosol] + 3-(n-Morpholino)Propanesulfonic Acid [periplasm] -> ADP [cytosol] + proton [cytosol] + 3-(n-Morpholino)Propanesulfonic Acid [cytosol] + hydrogenphosphate [cytosol]. MOPS transport via ABC system, periplasmatic, no gene assigned.
- methanesulfonate [extracellular space] <-> methanesulfonate [periplasm]. methanesulfonate diffusion extracellular to periplasm, no gene assigned.
- ATP [cytosol] + Water [cytosol] + methanesulfonate [periplasm] -> ADP [cytosol] + proton [cytosol] + methanesulfonate [cytosol] + hydrogenphosphate [cytosol]. methanesulfonate transport via ABC system (periplasm), periplasmatic, no gene assigned.
- Sodium [extracellular space] <-> Sodium [periplasm]. Sodium diffusion extracellular to periplasm, no gene assigned.
- Nicotinate [extracellular space] <-> Nicotinate [periplasm]. Nicotinate diffusion extracellular to periplasm, no gene assigned.
- Nicotinate [periplasm] -> Nicotinate [cytosol]. Uptake of Nicotinic Acid , periplasmatic, no gene assigned.
- Nitrosochloramphenicol [extracellular space] <-> Nitrosochloramphenicol [periplasm]. Nitrosochloramphenicol diffusion extracellular to periplasm, no gene assigned.
- Nitrosochloramphenicol [periplasm] <-> Nitrosochloramphenicol [cytosol]. Nitrosochloramphenicol transport, reversible, hypothetical reaction, periplasmatic, no gene assigned.
- Ammonium [periplasm] <-> Ammonium [cytosol]. Transport of Ammonium ion, periplasmatic, no gene assigned.
- Ammonium [extracellular space] <-> Ammonium [periplasm]. Ammonium diffusion extracellular to periplasm, no gene assigned.
- NMN [extracellular space] <-> NMN [periplasm]. NMN diffusion extracellular to periplasm, no gene assigned.
- NMN [periplasm] -> NMN [cytosol]. NMN permease, periplasmatic, no gene assigned.
- Nitrite [extracellular space] <-> Nitrite [periplasm]. Nitrite diffusion extracellular to periplasm, no gene assigned.
- Nitrate [extracellular space] <-> Nitrate [periplasm]. Nitrate diffusion extracellular to periplasm, no gene assigned.
- ATP [cytosol] + Water [cytosol] + Nitrate [periplasm] -> ADP [cytosol] + proton [cytosol] + Nitrate [cytosol] + hydrogenphosphate [cytosol]. nitrate transport via ABC system, periplasmatic (EC 3.6.3.26), no gene assigned.
- proton [periplasm] + Nitrate [periplasm] -> proton [cytosol] + Nitrate [cytosol]. nitrate transport in via proton symport, periplasmatic, no gene assigned.
- Nitrazepam, Benzalin, Neozepam [extracellular space] <-> Nitrazepam, Benzalin, Neozepam [periplasm]. Nitrazepam, Benzalin, Neozepam diffusion extracellular to periplasm, no gene assigned.
- Nitrazepam, Benzalin, Neozepam [periplasm] <-> Nitrazepam, Benzalin, Neozepam [cytosol]. Nitrazepam transport, reversible, hypothetical reaction, periplasmatic, no gene assigned.
- O2 [periplasm] -> O2 [cytosol]. O2 transport in via diffusion, periplasmatic, no gene assigned.
- O2 [extracellular space] <-> O2 [periplasm]. O2 diffusion extracellular to periplasm, no gene assigned.
- octadecanoate (n-C18:0) [extracellular space] <-> octadecanoate (n-C18:0) [periplasm]. octadecanoate (n-C18:0) diffusion extracellular to periplasm, no gene assigned.
- proton [periplasm] + octadecanoate (n-C18:0) [periplasm] -> proton [cytosol] + octadecanoate (n-C18:0) [cytosol]. Octadecanoate transport via proton symport, periplasmatic, no gene assigned.
- oxalate(2-) [cytosol] -> oxalate(2-) [periplasm]. Oxalate secretion by diffusion, periplasmatic, no gene assigned.
- oxalate(2-) [extracellular space] <-> oxalate(2-) [periplasm]. oxalate(2-) diffusion extracellular to periplasm, no gene assigned.
- phenylacetate [extracellular space] <-> phenylacetate [periplasm]. phenylacetate diffusion extracellular to periplasm, no gene assigned.
- proton [periplasm] + phenylacetate [periplasm] <-> proton [cytosol] + phenylacetate [cytosol]. phenylacetate transport in via proton symporter, periplasmatic, no gene assigned.
- Lead [extracellular space] <-> Lead [periplasm]. Lead diffusion extracellular to periplasm, no gene assigned.
- ATP [cytosol] + Water [cytosol] + Lead [cytosol] -> ADP [cytosol] + proton [cytosol] + Lead [periplasm] + hydrogenphosphate [cytosol]. Lead (Pb+2) ABC transporter, periplasmatic, no gene assigned.
- Protoheme [extracellular space] <-> Protoheme [periplasm]. Protoheme diffusion extracellular to periplasm, no gene assigned.
- ATP [cytosol] + Water [cytosol] + Protoheme [periplasm] -> ADP [cytosol] + proton [cytosol] + Protoheme [cytosol] + hydrogenphosphate [cytosol]. Heme transport via ABC system, periplasmatic, no gene assigned.
- L-phenylalanine [extracellular space] <-> L-phenylalanine [periplasm]. L-phenylalanine diffusion extracellular to periplasm, no gene assigned.
- proton [periplasm] + L-phenylalanine [periplasm] -> proton [cytosol] + L-phenylalanine [cytosol]. L-phenylalanine transport via proton symport, periplasmatic, no gene assigned.
- L-phenylalanine [periplasm] <-> L-phenylalanine [cytosol]. Transport of L-Phenylalanine  via Diffusion, periplasmatic, no gene assigned.
- keto-phenylpyruvate [extracellular space] <-> keto-phenylpyruvate [periplasm]. keto-phenylpyruvate diffusion extracellular to periplasm, no gene assigned.
- proton [periplasm] + keto-phenylpyruvate [periplasm] <-> proton [cytosol] + keto-phenylpyruvate [cytosol]. Phenylpyruvate transport in via proton symport reversible, periplasmatic, no gene assigned.
- Pimelate [extracellular space] <-> Pimelate [periplasm]. Pimelate diffusion extracellular to periplasm, no gene assigned.
- Pimelate [periplasm] <-> Pimelate [cytosol]. pimelate transport via diffusion, reversible, periplasmatic, no gene assigned.
- ATP [cytosol] + Water [cytosol] + hydrogenphosphate [periplasm] -> ADP [cytosol] + proton [cytosol] + 2 hydrogenphosphate [cytosol]. phosphate transport via ABC system, periplasmatic, no gene assigned.
- proton [periplasm] + hydrogenphosphate [periplasm] -> proton [cytosol] + hydrogenphosphate [cytosol]. PIt6b irreversible, periplasmatic, no gene assigned.
- 3 Sodium [periplasm] + hydrogenphosphate [periplasm] -> 3 Sodium [cytosol] + hydrogenphosphate [cytosol]. PIt7ir, periplasmatic, no gene assigned.
- hydrogenphosphate [extracellular space] <-> hydrogenphosphate [periplasm]. hydrogenphosphate diffusion extracellular to periplasm, no gene assigned.
- (R)-Pantothenate [extracellular space] <-> (R)-Pantothenate [periplasm]. (R)-Pantothenate diffusion extracellular to periplasm, no gene assigned.
- Sodium [periplasm] + (R)-Pantothenate [periplasm] -> Sodium [cytosol] + (R)-Pantothenate [cytosol]. Pantothenate sodium symporter, periplasmatic, no gene assigned.
- proton [cytosol] + Diphosphate [cytosol] -> proton [periplasm] + Diphosphate [periplasm]. Diphosphate export via proton symport, periplasmatic, no gene assigned.
- Diphosphate [extracellular space] <-> Diphosphate [periplasm]. Diphosphate diffusion extracellular to periplasm, no gene assigned.
- L-proline [extracellular space] <-> L-proline [periplasm]. L-proline diffusion extracellular to periplasm, no gene assigned.
- L-proline [periplasm] <-> L-proline [cytosol]. Transport of Proline via Pat4, periplasmatic, no gene assigned.
- ATP [cytosol] + Water [cytosol] + L-proline [periplasm] -> ADP [cytosol] + proton [cytosol] + hydrogenphosphate [cytosol] + L-proline [cytosol]. L-proline transport via ABC system, periplasmatic, no gene assigned.
- proton [periplasm] + L-proline [periplasm] -> proton [cytosol] + L-proline [cytosol]. L proline transport in via proton symport, periplasmatic, no gene assigned.
- Sodium [periplasm] + L-proline [periplasm] -> Sodium [cytosol] + L-proline [cytosol]. Na+/Proline-L Symporter, periplasmatic, no gene assigned.
- Riboflavin [extracellular space] <-> Riboflavin [periplasm]. Riboflavin diffusion extracellular to periplasm, no gene assigned.
- proton [periplasm] + Riboflavin [periplasm] <-> proton [cytosol] + Riboflavin [cytosol]. riboflavin transport in via proton symport reversible, periplasmatic, no gene assigned.
- Salicin [extracellular space] <-> Salicin [periplasm]. Salicin diffusion extracellular to periplasm, no gene assigned.
- Phosphoenolpyruvate [cytosol] + Salicin [periplasm] -> Pyruvate [cytosol] + Salicin 6-phosphate [cytosol]. salicin transport via PEP:Pyr PTS, periplasmatic, no gene assigned.
- D-glucitol [extracellular space] <-> D-glucitol [periplasm]. D-glucitol diffusion extracellular to periplasm, no gene assigned.
- Phosphoenolpyruvate [cytosol] + D-glucitol [periplasm] -> Pyruvate [cytosol] + D-Sorbitol 6-phosphate [cytosol]. D sorbitol transport via PEPPyr PTS, periplasmatic, no gene assigned.
- D-serine [extracellular space] <-> D-serine [periplasm]. D-serine diffusion extracellular to periplasm, no gene assigned.
- proton [periplasm] + D-serine [periplasm] <-> proton [cytosol] + D-serine [cytosol]. d_Serine transport via proton symport, periplasmatic, no gene assigned.
- L-serine [extracellular space] <-> L-serine [periplasm]. L-serine diffusion extracellular to periplasm, no gene assigned.
- proton [periplasm] + L-serine [periplasm] <-> proton [cytosol] + L-serine [cytosol]. L-serine reversible transport via proton symport, periplasmatic, no gene assigned.
- sulfate [extracellular space] <-> sulfate [periplasm]. sulfate diffusion extracellular to periplasm, no gene assigned.
- proton [periplasm] + sulfate [periplasm] <-> proton [cytosol] + sulfate [cytosol]. sulfate transport in via proton symport, periplasmatic, no gene assigned.
- ATP [cytosol] + Water [cytosol] + sulfate [periplasm] -> ADP [cytosol] + proton [cytosol] + hydrogenphosphate [cytosol] + sulfate [cytosol]. sulfate transport via ABC system, periplasmatic (EC 3.6.3.25), no gene assigned.
- Spermidine [extracellular space] <-> Spermidine [periplasm]. Spermidine diffusion extracellular to periplasm, no gene assigned.
- ATP [cytosol] + Water [cytosol] + Spermidine [periplasm] -> ADP [cytosol] + proton [cytosol] + hydrogenphosphate [cytosol] + Spermidine [cytosol]. spermidine transport via ABC system, periplasmatic (EC 3.6.3.31), no gene assigned.
- Succinate [extracellular space] <-> Succinate [periplasm]. Succinate diffusion extracellular to periplasm, no gene assigned.
- 2 proton [periplasm] + Succinate [periplasm] -> 2 proton [cytosol] + Succinate [cytosol]. succinate transport via proton symport (2 H), periplasmatic, no gene assigned.
- Succinate [cytosol] <-> Succinate [periplasm]. Succinate transport via diffusion, periplasmatic, no gene assigned.
- Sucrose [extracellular space] <-> Sucrose [periplasm]. Sucrose diffusion extracellular to periplasm, no gene assigned.
- Phosphoenolpyruvate [cytosol] + Sucrose [periplasm] -> Pyruvate [cytosol] + Sucrose 6-phosphate [cytosol]. sucrose transport via PEP:Pyr PTS, periplasmatic, no gene assigned.
- sulfoacetate [extracellular space] <-> sulfoacetate [periplasm]. sulfoacetate diffusion extracellular to periplasm, no gene assigned.
- ATP [cytosol] + Water [cytosol] + sulfoacetate [periplasm] -> ADP [cytosol] + proton [cytosol] + hydrogenphosphate [cytosol] + sulfoacetate [cytosol]. sulfoacetate transport via ABC system, periplasmatic, no gene assigned.
- Taurine [extracellular space] <-> Taurine [periplasm]. Taurine diffusion extracellular to periplasm, no gene assigned.
- ATP [cytosol] + Water [cytosol] + Taurine [periplasm] -> ADP [cytosol] + proton [cytosol] + hydrogenphosphate [cytosol] + Taurine [cytosol]. taurine transport via ABC system, periplasmatic (EC 3.6.3.36), no gene assigned.
- Thiamin [extracellular space] <-> Thiamin [periplasm]. Thiamin diffusion extracellular to periplasm, no gene assigned.
- proton [cytosol] + Thiamin [periplasm] <-> proton [periplasm] + Thiamin [cytosol]. Thiamine Transport in via Proton Antiport, periplasmatic, no gene assigned.
- Trehalose [extracellular space] <-> Trehalose [periplasm]. Trehalose diffusion extracellular to periplasm, no gene assigned.
- Phosphoenolpyruvate [cytosol] + Trehalose [periplasm] -> Pyruvate [cytosol] + alpha,alpha-Trehalose 6-phosphate [cytosol]. trehalose transport via PEP:Pyr PTS, periplasmatic (EC 2.7.1.69), no gene assigned.
- L-tryptophan [extracellular space] <-> L-tryptophan [periplasm]. L-tryptophan diffusion extracellular to periplasm, no gene assigned.
- proton [periplasm] + L-tryptophan [periplasm] <-> proton [cytosol] + L-tryptophan [cytosol]. L-tryptophan reversible transport via proton symport, periplasmatic, no gene assigned.
- thiosulfate(2-) [extracellular space] <-> thiosulfate(2-) [periplasm]. thiosulfate(2-) diffusion extracellular to periplasm, no gene assigned.
- ATP [cytosol] + Water [cytosol] + thiosulfate(2-) [periplasm] -> ADP [cytosol] + proton [cytosol] + hydrogenphosphate [cytosol] + thiosulfate(2-) [cytosol]. thiosulfate transport via ABC system, periplasmatic (EC 3.6.3.25), no gene assigned.
- tetradecanoate (n-C14:0) [extracellular space] <-> tetradecanoate (n-C14:0) [periplasm]. tetradecanoate (n-C14:0) diffusion extracellular to periplasm, no gene assigned.
- proton [periplasm] + tetradecanoate (n-C14:0) [periplasm] -> proton [cytosol] + tetradecanoate (n-C14:0) [cytosol]. Tetradecanoate transport via proton symport, periplasmatic, no gene assigned.
- L-tyrosine [extracellular space] <-> L-tyrosine [periplasm]. L-tyrosine diffusion extracellular to periplasm, no gene assigned.
- proton [periplasm] + L-tyrosine [periplasm] <-> proton [cytosol] + L-tyrosine [cytosol]. L-tyrosine reversible transport via proton symport, periplasmatic, no gene assigned.
- uracil [extracellular space] <-> uracil [periplasm]. uracil diffusion extracellular to periplasm, no gene assigned.
- proton [periplasm] + uracil [periplasm] -> proton [cytosol] + uracil [cytosol]. uracil transport in via proton symport, periplasmatic, no gene assigned.
- L-valine [extracellular space] <-> L-valine [periplasm]. L-valine diffusion extracellular to periplasm, no gene assigned.
- proton [periplasm] + L-valine [periplasm] <-> proton [cytosol] + L-valine [cytosol]. L-valine reversible transport via proton symport, periplasmatic, no gene assigned.
- Xanthine [extracellular space] <-> Xanthine [periplasm]. Xanthine diffusion extracellular to periplasm, no gene assigned.
- proton [periplasm] + Xanthine [periplasm] -> proton [cytosol] + Xanthine [cytosol]. xanthine transport in via proton symport, periplasmatic, no gene assigned.